Reactions with no subsystem in an organism or community that the file does not name (part 3 of 3)
Subsystem of Faecalibacterium_SEED_model (itsamit/Type-2-diabetes), a genome-scale metabolic model of an organism or community that the file does not name. It holds 372 reactions and 216 genes.

261. ATP:D-ribose-5-phosphate 1-phosphotransferase (rxn00771_c0), EC 2.7.1.18
   ATP + H+ + ribose-5-phosphate ⇌ ADP + Ribose 1,5-bisphosphate  (cytosol_0)
   Genes: fig|6666666.1102738.peg.607

262. Deoxylimonate A-ring-lactonohydrolase (rxn06488_c0), EC 3.1.1.46
   H2O + Deoxylimonate ⇌ H+ + Deoxylimononic acid D-ring-lactone  (cytosol_0)
   Genes: fig|6666666.1102738.peg.1932

263. isohexadecanoyl-phosphatidate cytidylyltransferase (rxn10225_c0), EC 2.7.7.41
   CTP + 1,2-diisohexadecanoyl-sn-glycerol 3-phosphate ⇌ PPi + H+ + CDP-1,2-diisohexadecanoylglycerol  (cytosol_0)
   Genes: fig|6666666.1102738.peg.1641

264. rxn03463 (rxn03463_c0), EC 2.4.99.8
   CMP-N-acetylneuraminate + GT1a ⇌ CMP + H+ + GQ1  (cytosol_0)
   Genes: fig|6666666.1102738.peg.230

265. Acylneuraminyl hydrolase (rxn03465_c0), EC 3.2.1.18
   Neu5Ac + GT1b ⇌ H2O + GQ1  (cytosol_0)
   Genes: fig|6666666.1102738.peg.1984 or fig|6666666.1102738.peg.1985 or fig|6666666.1102738.peg.1986

266. Lactose galactohydrolase (rxn00816_c0), EC 3.2.1.108, 3.2.1.23
   H2O + LACT ⇌ D-Glucose + Galactose  (cytosol_0)
   Genes: fig|6666666.1102738.peg.3197 or fig|6666666.1102738.peg.3067 or fig|6666666.1102738.peg.3195 or fig|6666666.1102738.peg.541 or fig|6666666.1102738.peg.3099 or fig|6666666.1102738.peg.1376 or fig|6666666.1102738.peg.1534 or fig|6666666.1102738.peg.3183 or fig|6666666.1102738.peg.3099 or fig|6666666.1102738.peg.1376 or fig|6666666.1102738.peg.1534 or fig|6666666.1102738.peg.3183 or fig|6666666.1102738.peg.3067 or fig|6666666.1102738.peg.3197 or fig|6666666.1102738.peg.3195 or fig|6666666.1102738.peg.541

267. D-Glucose-1-phosphate:D-glucose-1-phosphate 6-phosphotransferase (rxn00013_c0), EC 2.7.1.41
   2 H+ + 2 Glucose-1-phosphate ⇌ D-Glucose + D-glucose-1,6-biphosphate  (cytosol_0)
   Genes: fig|6666666.1102738.peg.105 or fig|6666666.1102738.peg.3112

268. D glucose aldose ketose isomerase (rxn00223_c0), EC 5.3.1.5
   D-Glucose ⇌ D-Fructose  (cytosol_0)
   Genes: fig|6666666.1102738.peg.2724

269. beta-glucosidase (methyl-alpha-D-glucoside) (rxn09978_c0), EC 3.2.1.21
   H2O + alpha-Methyl-D-glucoside ⇌ D-Glucose + Methanol  (cytosol_0)
   Genes: fig|6666666.1102738.peg.1985 or fig|6666666.1102738.peg.1986 or fig|6666666.1102738.peg.1984

270. beta-glucosidase (rxn09979_c0), EC 3.2.1.21
   H2O + beta-Methylglucoside ⇌ D-Glucose + Methanol  (cytosol_0)
   Genes: fig|6666666.1102738.peg.1986 or fig|6666666.1102738.peg.1985 or fig|6666666.1102738.peg.1984

271. Amylomaltase (maltohexaose) (rxn08129_c0), EC 2.4.1.25
   Maltose + Maltohexaose ⇌ D-Glucose + Maltoheptaose  (cytosol_0)
   Genes: fig|6666666.1102738.peg.1619 or fig|6666666.1102738.peg.2016

272. Gal beta1 3GalNAc beta1 4Gal beta1 4Glc beta1 1Cer galactohydrolase (rxn03462_c0), EC 3.2.1.23
   H2O + GA1 ⇌ Galactose + GA2  (cytosol_0)
   Genes: fig|6666666.1102738.peg.541 or fig|6666666.1102738.peg.3195 or fig|6666666.1102738.peg.3197 or fig|6666666.1102738.peg.3067 or fig|6666666.1102738.peg.3183 or fig|6666666.1102738.peg.1534 or fig|6666666.1102738.peg.1376 or fig|6666666.1102738.peg.3099

273. rxn06752 (rxn06752_c0), EC 3.2.1.18
   H2O + GM2 ⇌ Neu5Ac + GA2  (cytosol_0)
   Genes: fig|6666666.1102738.peg.1984 or fig|6666666.1102738.peg.1985 or fig|6666666.1102738.peg.1986

274. rxn06394 (rxn06394_c0), EC 3.2.1.18
   Neu5Ac + LacCer ⇌ H2O + GM3  (cytosol_0)
   Genes: fig|6666666.1102738.peg.1985 or fig|6666666.1102738.peg.1986 or fig|6666666.1102738.peg.1984

275. rxn03467 (rxn03467_c0), EC 3.2.1.18
   H2O + GT1b ⇌ Neu5Ac + GD1b  (cytosol_0)
   Genes: fig|6666666.1102738.peg.1985 or fig|6666666.1102738.peg.1986 or fig|6666666.1102738.peg.1984

276. rxn06760 (rxn06760_c0), EC 3.2.1.18
   Neu5Ac + GM1 ⇌ H2O + GD1a  (cytosol_0)
   Genes: fig|6666666.1102738.peg.1984 or fig|6666666.1102738.peg.1986 or fig|6666666.1102738.peg.1985

277. rxn03185 (rxn03185_c0), EC 2.4.99.8
   CMP-N-acetylneuraminate + GD1a ⇌ CMP + H+ + GT1b  (cytosol_0)
   Genes: fig|6666666.1102738.peg.230

278. rxn06759 (rxn06759_c0), EC 2.4.99.8
   CMP-N-acetylneuraminate + GM1 ⇌ CMP + H+ + GD1b  (cytosol_0)
   Genes: fig|6666666.1102738.peg.230

279. ATP:nucleoside-phosphate phosphotransferase (rxn05814_c0), EC 2.7.4.4
   ATP + Nucleoside phosphate ⇌ ADP + NDP  (cytosol_0)
   Genes: fig|6666666.1102738.peg.255

280. CDP-diacylglycerol synthetase (n-C14:1) (rxn08308_c0), EC 2.7.7.41
   CTP + 1,2-ditetradec-7-enoyl-sn-glycerol 3-phosphate ⇌ PPi + H+ + CDP-1,2-ditetradec-7-enoylglycerol  (cytosol_0)
   Genes: fig|6666666.1102738.peg.1641

281. O3 acetyl L serine thiosulfate 2 amino 2 carboxyethyltransferase reducing L cysteine forming (rxn05733_c0), EC 2.5.1.47, 2.5.1.49
   H2S2O3 + O-Acetyl-L-serine + trdrd → Acetate + H+ + Sulfite + L-Cysteine + trdox  (cytosol_0)
   Genes: fig|6666666.1102738.peg.1685 or fig|6666666.1102738.peg.2656 or fig|6666666.1102738.peg.2773

282. rxn02687 (rxn02687_c0), EC 1.1.1.379, 1.2.1.-
   NAD + (R)-Mandelate ⇌ NADH + H+ + Benzoylformate  (cytosol_0)
   Genes: fig|6666666.1102738.peg.217

283. 4-methyl-pentanoyl-ACP:malonyl-[acyl-carrier-protein] C-acyltransferase (decarboxylating) (rxn05413_c0), EC 2.3.1.0
   Malonyl-acyl-carrierprotein- + 4-methyl-pentanoyl-ACP → CO2 + ACP + 6-methyl-3-oxo-heptanoyl-ACP  (cytosol_0)
   Genes: (fig|6666666.1102738.peg.3082) and (fig|6666666.1102738.peg.3077)

284. reduced riboflavin NAD plus oxidoreductase (rxn08521_c0), EC 1.5.1.30, 1.5.1.41
   NADH + 2 H+ + Riboflavin ⇌ NAD + Reduced riboflavin  (cytosol_0)
   Genes: fig|6666666.1102738.peg.494

285. NAD kinase (dTTP) (rxn10060_c0), EC 2.7.1.23
   NAD + TTP ⇌ NADP + H+ + dTDP  (cytosol_0)
   Genes: fig|6666666.1102738.peg.226

286. methionyl aminopeptidase (rxn12638_c0)
   H2O + gly-pro-L → Glycine + L-Proline  (cytosol_0)
   Genes: fig|6666666.1102738.peg.2361

287. FACOAL150(anteiso) (rxn05248_c0), EC 6.2.1.3
   ATP + CoA + fa4 → PPi + AMP + fa4coa  (cytosol_0)
   Genes: fig|6666666.1102738.peg.1775 or fig|6666666.1102738.peg.709

288. isotetradecanoyl-phosphatidate cytidylyltransferase (rxn10222_c0), EC 2.7.7.41
   CTP + 1,2-diisotetradecanoyl-sn-glycerol 3-phosphate ⇌ PPi + H+ + CDP-1,2-diisotetradecanoylglycerol  (cytosol_0)
   Genes: fig|6666666.1102738.peg.1641

289. lactate oxidation (rxn08792_c0), EC 1.1.2.3
   L-Lactate + Ubiquinone-8 → Pyruvate + Ubiquinol-8  (cytosol_0)
   Genes: fig|6666666.1102738.peg.2626

290. 6-methyl-heptanoyl-ACP:malonyl-[acyl-carrier-protein] C-acyltransferase (decarboxylating) (rxn05417_c0), EC 2.3.1.0
   Malonyl-acyl-carrierprotein- + 6-methyl-heptanoyl-ACP → CO2 + ACP + 8-methyl-3-oxo-nonanoyl-ACP  (cytosol_0)
   Genes: (fig|6666666.1102738.peg.3077) and (fig|6666666.1102738.peg.3082)

291. Biuret amidohydrolase (rxn03848_c0), EC 3.5.1.84
   H2O + H+ + Biuret ⇌ CO2 + NH3 + Urea  (cytosol_0)
   Genes: fig|6666666.1102738.peg.253 or fig|6666666.1102738.peg.2784

292. Undecaprenyl-diphospho-N-acetylmuramoyl-(N-acetylglucosamine)- (rxn03406_c0), EC 6.3.1.2
   ATP + NH3 + Undecaprenyl-diphospho-N-acetylmuramoyl-(N-acetylglucosamine)-L-alanyl-D-glutamyl-L-lysyl-D-alanyl-D-alanine → ADP + Phosphate + H+ + Undecaprenyl-diphospho-N-acetylmuramoyl-(N-acetylglucosamine)-L-alanyl-D-glutaminyl-L-lysyl-D-alanyl-D-alanine  (cytosol_0)
   Genes: fig|6666666.1102738.peg.381

293. guanylate kinase (GMP:dATP) (rxn09562_c0)
   H+ + dATP + GMP ⇌ GDP + dADP  (cytosol_0)
   Genes: fig|6666666.1102738.peg.255

294. rxn03282 (rxn03282_c0), EC 1.1.1.1
   NAD + 5beta-Cholestane-3alpha,7alpha,26-triol ⇌ NADH + H+ + 3alpha,7alpha-Dihydroxy-5beta-cholestan-26-al  (cytosol_0)
   Genes: fig|6666666.1102738.peg.1873

295. RNA transcription (rxn13784_c0)
   → RNA transcription  (cytosol_0)
   Genes: (fig|6666666.1102738.peg.2692 or fig|6666666.1102738.peg.3158 or fig|6666666.1102738.peg.2937 or fig|6666666.1102738.peg.2237 or fig|6666666.1102738.peg.309) and unknown genes and (fig|6666666.1102738.peg.1307) and (fig|6666666.1102738.peg.979) and unknown gene and (fig|6666666.1102738.peg.307) and (fig|6666666.1102738.peg.2209) and unknown gene and (fig|6666666.1102738.peg.2353) and unknown gene and (fig|6666666.1102738.peg.306) and unknown gene

296. Lysophospholipase L1 (2-acylglycerophosphotidate, n-C14:1) (periplasm) (rxn08798_c0), EC 3.1.1.5
   H2O + 1-tetradec-7-enoyl-sn-glycerol 3-phosphate → 2 H+ + Glycerol-3-phosphate + tetradecenoate  (cytosol_0)
   Genes: fig|6666666.1102738.peg.1932

297. N-Methylhexanamide amidohydrolase (rxn02584_c0), EC 3.5.1.39
   H2O + N-Methylhexanamide ⇌ Methanamine + Hexanoate  (cytosol_0)
   Genes: fig|6666666.1102738.peg.1001

298. CDP-diacylglycerol synthetase (n-C12:0) (rxn08306_c0), EC 2.7.7.41
   CTP + 1,2-didodecanoyl-sn-glycerol 3-phosphate ⇌ PPi + H+ + CDP-1,2-didodecanoylglycerol  (cytosol_0)
   Genes: fig|6666666.1102738.peg.1641

299. UDP glucose 1 2 diacyl 3 O alpha D glucopyranosyl sn glycerol 1 2 glucosyltransferase (rxn06869_c0), EC 2.4.1.208
   UDP-glucose + 1,2-Diacyl-3-O-(alpha-D-glucopyranosyl)-sn-glycerol ⇌ UDP + Glcalpha1->2Glcalpha1->3acyl2Gro  (cytosol_0)
   Genes: fig|6666666.1102738.peg.543

300. aminopeptidase (rxn12643_c0), EC 3.4.13.18
   H2O + Ala-Leu → L-Alanine + L-Leucine  (cytosol_0)
   Genes: fig|6666666.1102738.peg.2361

301. Secondary_alcohol:NAD+ oxidoreductase (rxn05872_c0), EC 1.1.1.1
   NAD + Secondary alcohol ⇌ NADH + H+ + Ketone  (cytosol_0)
   Genes: fig|6666666.1102738.peg.1873

302. FACOAL170(anteiso) (rxn05251_c0), EC 6.2.1.3
   ATP + CoA + fa12 → PPi + AMP + fa12coa  (cytosol_0)
   Genes: fig|6666666.1102738.peg.1775 or fig|6666666.1102738.peg.709

303. Protein biosynthesis (rxn13782_c0)
   → Protein biosynthesis  (cytosol_0)
   Genes: (fig|6666666.1102738.peg.2905) and (fig|6666666.1102738.peg.2369) and (fig|6666666.1102738.peg.2356) and (fig|6666666.1102738.peg.2721) and (fig|6666666.1102738.peg.2384) and (fig|6666666.1102738.peg.252) and (fig|6666666.1102738.peg.1625) and (fig|6666666.1102738.peg.2166) and (fig|6666666.1102738.peg.2378) and (fig|6666666.1102738.peg.2383) and (fig|6666666.1102738.peg.223) and (fig|6666666.1102738.peg.2376) and (fig|6666666.1102738.peg.138) and (fig|6666666.1102738.peg.2372) and (fig|6666666.1102738.peg.2382) and (fig|6666666.1102738.peg.2832) and unknown gene and (fig|6666666.1102738.peg.128) and (fig|6666666.1102738.peg.2415) and (fig|6666666.1102738.peg.1765) and (fig|6666666.1102738.peg.2296) and (fig|6666666.1102738.peg.2385) and unknown gene and (fig|6666666.1102738.peg.2364) and (fig|6666666.1102738.peg.304) and (fig|6666666.1102738.peg.989) and unknown gene and (fig|6666666.1102738.peg.2842) and (fig|6666666.1102738.peg.293) and (fig|6666666.1102738.peg.2355) and (fig|6666666.1102738.peg.1306) and (fig|6666666.1102738.peg.972) and (fig|6666666.1102738.peg.2834) and (fig|6666666.1102738.peg.1682) and (fig|6666666.1102738.peg.1505) and (fig|6666666.1102738.peg.2838) and (fig|6666666.1102738.peg.3119) and (fig|6666666.1102738.peg.1181) and (fig|6666666.1102738.peg.265) and (fig|6666666.1102738.peg.2354) and (fig|6666666.1102738.peg.2365) and (fig|6666666.1102738.peg.3120) and (fig|6666666.1102738.peg.2373) and (fig|6666666.1102738.peg.2380) and (fig|6666666.1102738.peg.2374) and (fig|6666666.1102738.peg.1994) and unknown gene and (fig|6666666.1102738.peg.1452) and (fig|6666666.1102738.peg.1225) and (fig|6666666.1102738.peg.990) and (fig|6666666.1102738.peg.2368) and (fig|6666666.1102738.peg.2366) and (fig|6666666.1102738.peg.2381) and unknown gene and (fig|6666666.1102738.peg.1451) and (fig|6666666.1102738.peg.15) and (fig|6666666.1102738.peg.2375) and (fig|6666666.1102738.peg.2770) and (fig|6666666.1102738.peg.973) and (fig|6666666.1102738.peg.1627) and (fig|6666666.1102738.peg.19) and unknown gene and (fig|6666666.1102738.peg.2367) and (fig|6666666.1102738.peg.2379) and (fig|6666666.1102738.peg.1319) and (fig|6666666.1102738.peg.1507) and (fig|6666666.1102738.peg.1681) and (fig|6666666.1102738.peg.305) and (fig|6666666.1102738.peg.2629) and (fig|6666666.1102738.peg.2371) and (fig|6666666.1102738.peg.2001) and (fig|6666666.1102738.peg.2377) and (fig|6666666.1102738.peg.418) and (fig|6666666.1102738.peg.2352) and unknown gene and (fig|6666666.1102738.peg.2357) and (fig|6666666.1102738.peg.397)

304. fumarate reductase (rxn08528_c0), EC 1.3.99.1
   Fumarate + 2-Demethylmenaquinol 8 ⇌ Succinate + 2-Demethylmenaquinone 8  (cytosol_0)
   Genes: unknown gene and (fig|6666666.1102738.peg.2341 or fig|6666666.1102738.peg.2982) and unknown genes

305. fumarate reductase (rxn08527_c0), EC 1.3.99.1
   Fumarate + Menaquinol 8 ⇌ Succinate + Menaquinone 8  (cytosol_0)
   Genes: unknown gene and (fig|6666666.1102738.peg.2341 or fig|6666666.1102738.peg.2982) and unknown genes

306. L-Lactate dehydrogenase (menaquinone) (rxn08793_c0), EC 1.1.2.3
   L-Lactate + Menaquinone 8 → Pyruvate + Menaquinol 8  (cytosol_0)
   Genes: fig|6666666.1102738.peg.2626

307. S-adenosylmethione:2-demethylmenaquinone methyltransferase (rxn10094_c0)
   2-Demethylmenaquinone 8 + S-Adenosyl-L-methionine → S-Adenosyl-homocysteine + Menaquinone 8 + H+  (cytosol_0)
   Genes: unknown gene

308. 12-methyl-tridecanoyl-ACP:malonyl-[acyl-carrier-protein] C-acyltransferase (decarboxylating) (rxn05429_c0), EC 2.3.1.0
   Malonyl-acyl-carrierprotein- + 12-methyl-tridecanoyl-ACP → CO2 + ACP + 14-methyl-3-oxo-pentadecanoyl-ACP  (cytosol_0)
   Genes: (fig|6666666.1102738.peg.3082) and (fig|6666666.1102738.peg.3077)

309. CDP-diacylglycerol synthetase (n-C16:1) (rxn08310_c0), EC 2.7.7.41
   CTP + 1,2-dihexadec-9-enoyl-sn-glycerol 3-phosphate ⇌ PPi + H+ + CDP-1,2-dihexadec-9-enoylglycerol  (cytosol_0)
   Genes: fig|6666666.1102738.peg.1641

310. anteisopentadecanoyl-phosphatidate cytidylyltransferase (rxn10224_c0), EC 2.7.7.41
   CTP + 1,2-dianteisopentadecanoyl-sn-glycerol 3-phosphate ⇌ PPi + H+ + CDP-1,2-dianteisopentadecanoylglycerol  (cytosol_0)
   Genes: fig|6666666.1102738.peg.1641

311. L valine carboxy lyase 2 methylpropanamine forming (rxn01046_c0), EC 4.1.1.14
   H+ + L-Valine ⇌ CO2 + Isobutylamine  (cytosol_0)
   Genes: fig|6666666.1102738.peg.461

312. Lysophospholipase L2 (2-acylglycerophosphoglycerol, n-C14:1) (rxn08847_c0), EC 3.1.1.5
   H2O + 2-Acyl-sn-glycero-3-phosphoglycerol tetradec-7-enoyl → H+ + Glycerophosphoglycerol + tetradecenoate  (cytosol_0)
   Genes: fig|6666666.1102738.peg.1932

313. UDPglucosamine 4-epimerase (rxn02737_c0), EC 5.1.3.16
   UDP-glucosamine ⇌ UDP-galactosamine  (cytosol_0)
   Genes: fig|6666666.1102738.peg.1947

314. dTDP 4 oxo 2 6 dideoxy D glucose 5 epimerase (rxn03816_c0), EC 5.1.3.-
   dTDP-4-oxo-2,6-dideoxy-alpha-D-glucose ⇌ dTDP-4-oxo-2,6-dideoxy-L-glucose  (cytosol_0)
   Genes: fig|6666666.1102738.peg.673

315. 6 phospho beta glucosidase (rxn09992_c0)
   H2O + Salicin-6P → D-glucose-6-phosphate + Saligenin  (cytosol_0)
   Genes: fig|6666666.1102738.peg.3074 or fig|6666666.1102738.peg.3011 or fig|6666666.1102738.peg.3019

316. ATP:erythritol 4-phosphotransferase (rxn01754_c0), EC 2.7.1.27
   ATP + Phycite ⇌ ADP + D-Erythritol 4-phosphate  (cytosol_0)
   Genes: fig|6666666.1102738.peg.3139

317. 3-Oxooctodecanoyl-ACP:malonyl-[acyl-carrier-protein] C-acyltransferase (decarboxylating) (rxn05460_c0), EC 2.3.1.0
   hexadecanoyl-acp + Malonyl-acyl-carrierprotein- → CO2 + ACP + 3-Oxooctodecanoyl-ACP  (cytosol_0)
   Genes: (fig|6666666.1102738.peg.3077) and (fig|6666666.1102738.peg.3082)

318. UDPglucose:gibberellin 2-O-beta-D-glucosyltransferase (rxn02614_c0), EC 2.4.1.176
   UDP-glucose + Gibberellin ⇌ UDP + Gibberellin 2-O-beta-D-glucoside  (cytosol_0)
   Genes: fig|6666666.1102738.peg.1980

319. rxn04132 (rxn04132_c0)
   H2O + 5-Hydroxyisourate → CO2 + H+ + (R)-Allantoin  (cytosol_0)
   Genes: unknown gene

320. Se-Adenosylselenohomocysteine hydrolase (rxn03378_c0), EC 3.3.1.1
   H2O + Se-Adenosylselenohomocysteine ⇌ Adenosine + Selenohomocysteine  (cytosol_0)
   Genes: fig|6666666.1102738.peg.2644

321. Lysophospholipase L2 (2-acylglycerophosphoethanolamine, n-C14:1) (rxn08840_c0), EC 3.1.1.5
   H2O + 2-Acyl-sn-glycero-3-phosphoethanolamine tetradec-7-enoyl → H+ + Glycerophosphoethanolamine + tetradecenoate  (cytosol_0)
   Genes: fig|6666666.1102738.peg.1932

322. ATP:protein-L-histidine N(pi)-phosphotransferase (rxn06197_c0), EC 2.7.13.1
   ATP + Protein histidine ⇌ ADP + H+ + Protein N-pros-phosphohistidine  (cytosol_0)
   Genes: fig|6666666.1102738.peg.3134

323. FACOAL140(ISO) (rxn05247_c0), EC 6.2.1.3
   ATP + CoA + fa1 → PPi + AMP + fa1coa  (cytosol_0)
   Genes: fig|6666666.1102738.peg.709 or fig|6666666.1102738.peg.1775

324. CDP-diacylglycerol synthetase (n-C18:1) (rxn08312_c0), EC 2.7.7.41
   CTP + 1,2-dioctadec-11-enoyl-sn-glycerol 3-phosphate ⇌ PPi + H+ + CDP-1,2-dioctadec-11-enoylglycerol  (cytosol_0)
   Genes: fig|6666666.1102738.peg.1641

325. rxn06750 (rxn06750_c0), EC 2.4.99.8
   CMP-N-acetylneuraminate + GM2 ⇌ CMP + H+ + GD2  (cytosol_0)
   Genes: fig|6666666.1102738.peg.230

326. CDP-diacylglycerol synthetase (n-C16:0) (rxn08309_c0), EC 2.7.7.41
   CTP + 1,2-dihexadecanoyl-sn-glycerol 3-phosphate ⇌ PPi + H+ + CDP-1,2-dihexadecanoylglycerol  (cytosol_0)
   Genes: fig|6666666.1102738.peg.1641

327. PPTT (rxn03892_c0), EC 2.5.1.-, 2.5.1.33
   Isopentenyldiphosphate + pendp → PPi + H+ + all-trans-Hexaprenyl diphosphate  (cytosol_0)
   Genes: fig|6666666.1102738.peg.1672

328. trans-hexaprenyltranstransferase (rxn03891_c0), EC 2.5.1.-, 2.5.1.30
   Isopentenyldiphosphate + all-trans-Hexaprenyl diphosphate → PPi + H+ + all-trans-Heptaprenyl diphosphate  (cytosol_0)
   Genes: unknown gene and (fig|6666666.1102738.peg.1672)

329. rxn12008 (rxn12008_c0), EC 2.5.1.-
   Isopentenyldiphosphate + all-trans-Heptaprenyl diphosphate → Farnesylfarnesylgeraniol + PPi + H+  (cytosol_0)
   Genes: unknown gene

330. [Protein]-L-serine epimerase (rxn06870_c0), EC 5.1.1.16
   Protein serine ⇌ [Protein]-D-serine  (cytosol_0)
   Genes: fig|6666666.1102738.peg.2840

331. FACOAL170(ISO) (rxn05252_c0), EC 6.2.1.3
   ATP + CoA + fa11 → PPi + AMP + fa11coa  (cytosol_0)
   Genes: fig|6666666.1102738.peg.1775 or fig|6666666.1102738.peg.709

332. cyclic 2,3-diphosphoglycerate synthase (rxn02362_c0), EC 4.6.1.-
   ATP + DPG ⇌ ADP + Phosphate + H+ + cDPG  (cytosol_0)
   Genes: fig|6666666.1102738.peg.533

333. CMP N acetylneuraminate alpha N acetylneuraminyl 2 3 beta D galactoside alpha 2 8 N acetylneuraminyltransferase (rxn06728_c0), EC 2.4.99.8
   CMP-N-acetylneuraminate + alpha-N-Acetylneuraminyl-2,3-beta-D-galactosyl-R ⇌ CMP + H+ + alpha-N-Acetylneuraminyl-2,8-alpha-N-acetylneuraminyl-2,3-beta-D- galactosyl-R  (cytosol_0)
   Genes: fig|6666666.1102738.peg.230

334. Lysophospholipase L1 (2-acylglycerophosphoethanolamine, n-C18:0) (periplasm) (rxn08808_c0), EC 3.1.1.5
   H2O + H+ + L-2-Lysophosphatidylethanolamine → Glycerophosphoethanolamine + ocdca  (cytosol_0)
   Genes: fig|6666666.1102738.peg.1932

335. S-Methyl-3-phospho-1-thio-D-glycerate phosphohydrolase (rxn03002_c0), EC 3.1.3.14
   H2O + S-Methyl-3-phospho-1-thio-D-glycerate ⇌ Phosphate + H+ + S-Methyl-1-thio-D-glycerate  (cytosol_0)
   Genes: fig|6666666.1102738.peg.1667 or fig|6666666.1102738.peg.1321

336. Lysolecithin 2,3-acylmutase (rxn02391_c0), EC 5.4.1.1
   3-Lysolecithin ⇌ 2-Lysolecithin  (cytosol_0)
   Genes: fig|6666666.1102738.peg.2167 or fig|6666666.1102738.peg.676 or fig|6666666.1102738.peg.424

337. FACOAL150(ISO) (rxn05249_c0), EC 6.2.1.3
   ATP + CoA + fa3 → PPi + AMP + fa3coa  (cytosol_0)
   Genes: fig|6666666.1102738.peg.1775 or fig|6666666.1102738.peg.709

338. isopentadecanoyl-phosphatidate cytidylyltransferase (rxn10223_c0), EC 2.7.7.41
   CTP + 1,2-diisopentadecanoyl-sn-glycerol 3-phosphate ⇌ PPi + H+ + CDP-1,2-diisopentadecanoylglycerol  (cytosol_0)
   Genes: fig|6666666.1102738.peg.1641

339. Lysophospholipase L2 (2-acylglycerophosphotidate, n-C14:1) (rxn08819_c0), EC 3.1.1.5
   H2O + 2-tetradec-7-enoyl-sn-glycerol 3-phosphate → 2 H+ + Glycerol-3-phosphate + tetradecenoate  (cytosol_0)
   Genes: fig|6666666.1102738.peg.1932

340. 6 phospho beta D glucosyl 1 4 D glucose 6 phosphoglucohydrolase (rxn00608_c0), EC 3.2.1.86
   H2O + cellobiose 6-phoshate → D-Glucose + D-glucose-6-phosphate  (cytosol_0)
   Genes: fig|6666666.1102738.peg.3011 or fig|6666666.1102738.peg.3074 or fig|6666666.1102738.peg.3019 or fig|6666666.1102738.peg.3074 or fig|6666666.1102738.peg.3011 or fig|6666666.1102738.peg.3019

341. Undecaprenyl-diphospho-N-acetylmuramoyl-(N-acetylglucosamine)- (rxn03409_c0), EC 6.3.1.2
   ATP + NH3 + Undecaprenyl-diphospho-N-acetylmuramoyl--N-acetylglucosamine-L-ala-D-glu-meso-2-6-diaminopimeloyl-D-ala-D-ala → ADP + Phosphate + H+ + Undecaprenyl-diphospho-N-acetylmuramoyl-(N-acetylglucosamine)-L-alanyl-D-glutaminyl-meso-2,6-diaminopimeloyl-D-alanyl-D-alanine  (cytosol_0)
   Genes: fig|6666666.1102738.peg.381

342. adenylate kinase (Inorganic triphosphate) (rxn10052_c0)
   AMP + Triphosphate ⇌ ADP + PPi  (cytosol_0)
   Genes: fig|6666666.1102738.peg.2362

343. rxn04133 (rxn04133_c0)
   H2O + 5-Hydroxyisourate → CO2 + H+ + Allantoin  (cytosol_0)
   Genes: unknown gene

344. 8-methyl-nonanoyl-ACP:malonyl-[acyl-carrier-protein] C-acyltransferase (decarboxylating) (rxn05421_c0), EC 2.3.1.0
   Malonyl-acyl-carrierprotein- + 8-methyl-nonanoyl-ACP → CO2 + ACP + 10-methyl-3-oxo-undecanoyl-ACP  (cytosol_0)
   Genes: (fig|6666666.1102738.peg.3077) and (fig|6666666.1102738.peg.3082)

345. hydrogen peroxide reductase (thioredoxin) (rxn09296_c0), EC 1.11.1.-
   H2O2 + trdrd → 2 H2O + trdox  (cytosol_0)
   Genes: fig|6666666.1102738.peg.2485 or fig|6666666.1102738.peg.2468

346. FADH2 NAD plus oxidoreductase (rxn08458_c0), EC 1.5.1.37
   NADH + FAD + 2 H+ ⇌ NAD + FADH2  (cytosol_0)
   Genes: fig|6666666.1102738.peg.1395

347. CDP-diacylglycerol synthetase (n-C14:0) (rxn08307_c0), EC 2.7.7.41
   CTP + 1,2-ditetradecanoyl-sn-glycerol 3-phosphate ⇌ PPi + H+ + CDP-1,2-ditetradecanoylglycerol  (cytosol_0)
   Genes: fig|6666666.1102738.peg.1641

348. 2 dehydropantoate formaldehyde lyase 3 methyl 2 oxobutanoate forming (rxn00905_c0), EC 2.1.2.11, 4.1.2.12
   2-Dehydropantoate ⇌ Formaldehyde + 3-Methyl-2-oxobutanoate  (cytosol_0)
   Genes: fig|6666666.1102738.peg.2186

349. formaldehyde:NAD+ oxidoreductase (mycothiol-formylating) (rxn03618_c0), EC 1.2.1.-, 1.2.1.66
   NAD + Formaldehyde + Mycothiol ⇌ NADH + H+ + S-Formylmycothiol  (cytosol_0)
   Genes: fig|6666666.1102738.peg.217

350. 10-methyl-undecanoyl-ACP:malonyl-[acyl-carrier-protein] C-acyltransferase (decarboxylating) (rxn05425_c0), EC 2.3.1.0
   Malonyl-acyl-carrierprotein- + 10-methyl-undecanoyl-ACP → CO2 + ACP + 12-methyl-3-oxo-tridecanoyl-ACP  (cytosol_0)
   Genes: (fig|6666666.1102738.peg.3077) and (fig|6666666.1102738.peg.3082)

351. 4-(phosphonooxy)threonine:NAD oxidoreductase (rxn11663_c0), EC 1.1.1.262
   NAD + 4-(Phosphonooxy)-threonine ⇌ NADH + CO2 + 3-Amino-2-oxopropyl phosphate  (cytosol_0)
   Genes: fig|6666666.1102738.peg.1871

352. CDP-glycerol:poly(glycerophosphate) glycerophosphotransferase (rxn10192_c0), EC 2.7.8.12
   N-Acetyl-beta-D-mannosaminyl-1,4-N-acetyl-D- glucosaminyldiphosphoundecaprenol + 45 CDPglycerol → Prenol-45n teichoic acid + 45 CMP + 45 H+  (cytosol_0)
   Genes: unknown gene

353. Poly(glycerol-phosphate) alpha-glucosyltransferase (rxn10193_c0), EC 2.4.1.52
   45 UDP-glucose + Prenol-45n teichoic acid → Prenol-45n teichoic acid-glucose substituted + 45 UDP  (cytosol_0)
   Genes: unknown gene

354. D-alanine-poly(phosphoribitol) ligase (rxn10191_c0), EC 6.1.1.13
   45 D-Alanine + 45 ATP + Prenol-45n teichoic acid → 45 AMP + 90 H+ + Prenol-45n teichoic acid-alanine substituted + 45 PPi  (cytosol_0)
   Genes: unknown gene

355. Ethanolamine:oxygen oxidoreductase (deaminating) (rxn01072_c0), EC 1.4.3.8
   NH3 + H2O2 + Glycolaldehyde → H2O + Aminoethanol + O2  (cytosol_0)
   Genes: unknown gene

356. 4-amino-2-methyl-5-phosphomethylpyrimidine synthetase (rxn08131_c0)
   H2O + NAD + AIR → 2 Formate + 4 H+ + NADH + 4-Amino-5-phosphomethyl-2-methylpyrimidine  (cytosol_0)
   Genes: unknown gene

357. menaquinone biosynthesis protein related (rxn04675_c0), EC 2.5.1.64, 4.1.1.71, 4.1.3.-
   H+ + 2-Oxoglutarate + Isochorismate → SHCHC + CO2 + Pyruvate  (cytosol_0)
   Genes: unknown gene

358. O-Succinylbenzoyl-CoA 1,4-dihydroxy-2-naphthoate-lyase (rxn02898_c0), EC 4.1.3.36
   Succinylbenzoyl-CoA → 1-4-Dihydroxy-2-naphthoate + CoA  (cytosol_0)
   Genes: unknown gene

359. 2-octaprenyl-6-methoxyphenol hydroxylase (rxn12224_c0)
   O2 + 2-Octaprenyl-6-methoxyphenol → 2-Octaprenyl-6-methoxy-1,4-benzoquinone + H2O  (cytosol_0)
   Genes: unknown gene

360. NCAIR synthetase and NCAIR mutase (rxn05229_c0)
   H2CO3 + ATP + AIR → ADP + H+ + Phosphate + 5'-Phosphoribosyl-4-carboxy-5-aminoimidazole  (cytosol_0)
   Genes: unknown gene

361. Hydrogen sulfide oxidation (rxn08688_c0)
   H+ + Sulfate → H2S + 2 O2  (cytosol_0)
   Genes: unknown gene

362. S-Adenosyl-L-methionine hydrolase (rxn00125_c0), EC 3.3.1.2
   H+ + 5-Methylthioadenosine + L-Homoserine → H2O + S-Adenosyl-L-methionine  (cytosol_0)
   Genes: unknown gene

363. 2C methyl D erythritol 2 4 cyclodiphosphate dehydratase (rxn05293_c0)
   H+ + NADH + 2-C-methyl-D-erythritol2-4-cyclodiphosphate → NAD + H2O + 1-Hydroxy-2-methyl-2-butenyl 4-diphosphate  (cytosol_0)
   Genes: unknown gene

364. TECA4S (rxn10197_c0)
   H2O + 30 UDP-glucose + 30 UDP-N-acetyl-D-galactosamine → 30 UMP + 30 H+ + 30 UDP + tcam  (cytosol_0)
   Genes: unknown gene

365. acyl carrier protein synthase, mitochondrial (rxn09532_c0)
   2 H+ + Phosphopantetheine + Adenosine 3-5-bisphosphate → CoA + H2O  (cytosol_0)
   Genes: unknown gene

366. citrate hydroxymutase (rxn00973_c0), EC 4.2.1.3
   Citrate → Isocitrate  (cytosol_0)
   Genes: unknown gene

367. 2-octaprenylphenol hydroxylase (rxn12225_c0)
   2 2-Octaprenylphenol + O2 → 2 2-Octaprenyl-6-hydroxyphenol  (cytosol_0)
   Genes: unknown gene

368. biotin-carboxyl-carrier-protein:carbon-dioxide ligase (ADP-forming) (rxn06672_c0), EC 6.3.4.14
   ATP + H2CO3 + Holo-[carboxylase] ⇌ ADP + Phosphate + H+ + Carboxybiotin-carboxyl-carrier protein  (cytosol_0)
   Genes: unknown genes and (fig|6666666.1102738.peg.1813)

369. Acetyl-CoA:carbon-dioxide ligase (ADP-forming) (rxn06673_c0), EC 6.4.1.2
   Acetyl-CoA + Carboxybiotin-carboxyl-carrier protein → Malonyl-CoA + Holo-[carboxylase]  (cytosol_0)
   Genes: (fig|6666666.1102738.peg.262 or fig|6666666.1102738.peg.3084) and (fig|6666666.1102738.peg.3083 or fig|6666666.1102738.peg.262)

370. b-ketoacyl synthetase (n-C18:1) (rxn10030_c0)
   8 Malonyl-CoA + 22 H+ + 15 NADPH + Acetyl-CoA → octadecenoate + 7 H2O + 8 CO2 + 9 CoA + 15 NADP  (cytosol_0)
   Genes: unknown gene

371. glycogen synthase (ADPGlc) (rxn08615_c0), EC 2.4.1.21
   ADPglucose + glycogen(n-1) ⇌ ADP + Glycogen  (cytosol_0)
   Genes: fig|6666666.1102738.peg.2548

372. 1 4 alpha glucan branching enzyme (rxn05740_c0)
   Phosphate + Glycogen ⇌ Glucose-1-phosphate + glycogen(n-1)  (cytosol_0)
   Genes: fig|6666666.1102738.peg.1692 or fig|6666666.1102738.peg.1490